One subsystem of Lactobacillus backii strain TMW 1.1988 (Tjmoutinho/Lactobacillus), a genome-scale metabolic model of Loigolactobacillus backii: 7 reactions and 5 genes.
The model file names no subsystems; reactions are grouped by the subsystem or pathway that their identifiers have in BiGG, VMH, KEGG or MetaCyc, so a group may be only a fragment of its pathway.

1. acetyl-CoA:3-methyl-2-oxobutanoate C-acetyltransferase (thioester-hydrolysing, carboxymethyl-forming), EC 2.3.3.13, 4.1.3.12
   H2O + Acetyl-CoA + 3-Methyl-2-oxobutanoate -> CoA + H+ + 2-Isopropylmalate  (cytosol)
   Genes: 375175_._19_._peg_._1957

2. 2-Isopropylmalate hydro-lyase, EC 4.2.1.33
   2-Isopropylmalate <-> H2O + 2-Isopropylmaleate  (cytosol)
   Genes: 375175_._19_._peg_._1954 or 375175_._19_._peg_._1955 or (375175_._19_._peg_._1954 and 375175_._19_._peg_._1955)

3. 3-Isopropylmalate hydro-lyase, EC 4.2.1.33
   3-Isopropylmalate <-> H2O + 2-Isopropylmaleate  (cytosol)
   Genes: 375175_._19_._peg_._1954 or 375175_._19_._peg_._1955 or (375175_._19_._peg_._1954 and 375175_._19_._peg_._1955)

4. 3-Isopropylmalate:NAD+ oxidoreductase, EC 1.1.1.85
   NAD + 3-Isopropylmalate <-> NADH + H+ + 2-isopropyl-3-oxosuccinate  (cytosol)
   Genes: 375175_._19_._peg_._1956 or 375175_._19_._peg_._1956

5. 2-Oxo-4-methyl-3-carboxypentanoate decarboxylation
   H+ + 2-isopropyl-3-oxosuccinate -> CO2 + 4MOP  (cytosol)
   Genes: 375175_._19_._peg_._1956

6. (R)-2,3-Dihydroxy-3-methylpentanoate hydro-lyase, EC 4.2.1.9
   2,3-Dihydroxy-3-methylvalerate -> H2O + 3MOP  (cytosol)
   Genes: 375175_._19_._peg_._2384

7. (2R,3S)-3-methylmalate:NAD+ oxidoreductase, EC 1.1.1.85
   NADH + CO2 + 2-Oxobutyrate <-> NAD + D-erythro-3-Methylmalate  (cytosol)
   Genes: 375175_._19_._peg_._1956

Subsystem: Valine, leucine and isoleucine biosynthesis